Microbial metabolism in diverse environments - Halomonas cupida (part 2 of 3)
KEGG pathway hck01120
Organism: Halomonas cupida (Prokaryotes > Bacteria > other Gammaproteobacteria > Halomonas)
The steps and any description are KEGG's general ones. This genome's genes are matched to them by orthology.

Formaldehyde assimilation, serine pathway (module M00346, partly present):
Step 2: L-Serine <=> Hydroxypyruvate. L-Serine + Glyoxylate <=> Hydroxypyruvate + Glycine (R00588, EC 2.6.1.45). Catalysed by alanine-glyoxylate transaminase / serine-glyoxylate transaminase / serine-pyruvate transaminase: MRB56_04690.
Step 3: Hydroxypyruvate <=> D-Glycerate. D-Glycerate + NAD+ <=> Hydroxypyruvate + NADH + H+ (R01388, EC 1.1.1.29, 1.1.1.81). Catalysed by glycerate dehydrogenase: MRB56_11660; glyoxylate/hydroxypyruvate reductase: MRB56_05090.
Step 4: D-Glycerate <=> 2-Phospho-D-glycerate. D-Glycerate + ATP <=> 2-Phospho-D-glycerate + ADP (R08572, EC 2.7.1.165). Catalysed by glycerate 2-kinase: MRB56_21130.
Step 5: 2-Phospho-D-glycerate <=> Phosphoenolpyruvate. 2-Phospho-D-glycerate <=> Phosphoenolpyruvate + H2O (R00658, EC 4.2.1.11). Catalysed by enolase 1/2/3: eno (MRB56_03490).
Step 6: Phosphoenolpyruvate <=> Oxaloacetate. Reaction R00345 (ppc), as in step 3 of module M00173.
Step 7: Oxaloacetate <=> (S)-Malate. Reaction R00342 (MRB56_18005), as in step 8 of module M00982.
Step 8: (S)-Malate <=> L-Malyl-CoA. Reaction R01256. No gene is listed for this step.
Step 9: L-Malyl-CoA <=> Glyoxylate. Reaction R00473. No gene is listed for this step.
Step 10: Glyoxylate <=> Glycine. Reaction R00588 (MRB56_04690), as in step 2 of module M00346.

Assimilatory sulfate reduction, sulfate => H2S (module M00176, partly present):
Step 1: Sulfate <=> Adenylyl sulfate. ATP + Sulfate <=> Diphosphate + Adenylyl sulfate (R00529, EC 2.7.7.4). Catalysed by bifunctional enzyme CysN/CysC: cysN (MRB56_09845), cysN (MRB56_19805); sulfate adenylyltransferase subunit 1: cysN (MRB56_17610); sulfate adenylyltransferase subunit 2: cysD (MRB56_09835), cysD (MRB56_17615), cysD (MRB56_19800).
Step 2: Adenylyl sulfate <=> 3'-Phosphoadenylyl sulfate. ATP + Adenylyl sulfate <=> ADP + 3'-Phosphoadenylyl sulfate (R00509, EC 2.7.1.25). Catalysed by bifunctional enzyme CysN/CysC: cysN.
Step 3: 3'-Phosphoadenylyl sulfate <=> Sulfite. Thioredoxin + 3'-Phosphoadenylyl sulfate <=> Thioredoxin disulfide + Sulfite + Adenosine 3',5'-bisphosphate (R02021, EC 1.8.4.8). Catalysed by phosphoadenosine phosphosulfate reductase: MRB56_17150.
Step 4: Sulfite <=> Hydrogen sulfide. Hydrogen sulfide + 3 NADP+ + 3 H2O <=> Sulfite + 3 NADPH + 3 H+ (R00858, EC 1.8.1.2). Catalysed by sulfite reductase (NADPH) hemoprotein beta-component: MRB56_11000.

Toluene degradation, toluene => benzoate (module M00538, partly present):
Step 1: Toluene <=> Benzyl alcohol. Benzyl alcohol + 2 Oxidized ferredoxin + H2O <=> Toluene + Oxygen + 2 Reduced ferredoxin + 2 H+ (R02550, EC 1.14.15.26). Catalysed by toluene methyl-monooxygenase: MRB56_16160; toluene methyl-monooxygenase electron transfer component: MRB56_16155.
Step 2: Benzyl alcohol <=> Benzaldehyde. Benzyl alcohol + NAD+ <=> Benzaldehyde + NADH + H+ (R01763, EC 1.1.1.90). Catalysed by aryl-alcohol dehydrogenase: MRB56_16200.
Step 3: Benzaldehyde <=> Benzoate. Benzaldehyde + NAD+ + H2O <=> Benzoate + NADH + H+ (R01419, EC 1.2.1.28). Catalysed by benzaldehyde dehydrogenase (NAD): MRB56_05630, MRB56_16205, MRB56_16350.

Dimethylsulfoniopropionate (DMSP) degradation, demethylation pathway, DMSP => methanethiol (module M00990, partly present):
Step 1: S,S-Dimethyl-beta-propiothetin <=> 3-(Methylthio)propanoate. Reaction R10333. No gene is listed for this step.
Step 2: 3-(Methylthio)propanoate <=> 3-(Methylthio)propanoyl-CoA. ATP + 3-(Methylthio)propanoate + CoA <=> AMP + Diphosphate + 3-(Methylthio)propanoyl-CoA (R10820, EC 6.2.1.44). Catalysed by 3-(methylthio)propionyl---CoA ligase: MRB56_06985, MRB56_11110.
Step 3: 3-(Methylthio)propanoyl-CoA <=> 3-(Methylthio)acryloyl-CoA. 3-(Methylthio)propanoyl-CoA + Acceptor <=> 3-(Methylthio)acryloyl-CoA + Reduced acceptor (R11130, EC 1.3.99.41). Catalysed by 3-(methylsulfanyl)propanoyl-CoA dehydrogenase: MRB56_06975, MRB56_14605.
Step 4: 3-(Methylthio)acryloyl-CoA <=> Methanethiol + Acetaldehyde. Reaction R10936. No gene is listed for this step.

Further reactions:
Acetyl-CoA <=> Malonyl-CoA. ATP + Acetyl-CoA + HCO3- <=> ADP + Orthophosphate + Malonyl-CoA (R00742, EC 6.4.1.2). Catalysed by acetyl-CoA carboxylase, biotin carboxylase subunit: accC (MRB56_09395), MRB56_14755; acetyl-CoA carboxylase carboxyl transferase subunit alpha: MRB56_03120; acetyl-CoA carboxylase carboxyl transferase subunit beta: accD (MRB56_13430); acetyl-CoA carboxylase biotin carboxyl carrier protein: accB (MRB56_09400).
3-Hydroxypropionyl-CoA <=> Propenoyl-CoA. 3-Hydroxypropionyl-CoA <=> Propenoyl-CoA + H2O (R03045, EC 4.2.1.17). Catalysed by 3-hydroxyacyl-CoA dehydrogenase / enoyl-CoA hydratase / 3-hydroxybutyryl-CoA epimerase: MRB56_16145; 3-hydroxyacyl-CoA dehydrogenase / enoyl-CoA hydratase / 3-hydroxybutyryl-CoA epimerase / enoyl-CoA isomerase: fadB.
Acetoacetyl-CoA <=> (R)-3-Hydroxybutanoyl-CoA. (R)-3-Hydroxybutanoyl-CoA + NADP+ <=> Acetoacetyl-CoA + NADPH + H+ (R01977, EC 1.1.1.36). Catalysed by acetoacetyl-CoA reductase: phbB (MRB56_20620).
Oxaloacetate + Acetyl-CoA <=> Citrate. Citrate + CoA <=> Acetyl-CoA + H2O + Oxaloacetate (R00351, EC 2.3.3.1, 2.3.3.5). Catalysed by citrate synthase: gltA (MRB56_16940); 2-methylcitrate synthase: prpC.
Isocitrate <=> Oxalosuccinate. Isocitrate + NADP+ <=> Oxalosuccinate + NADPH + H+ (R01899, EC 1.1.1.42). Catalysed by isocitrate dehydrogenase: icd.
Oxalosuccinate <=> 2-Oxoglutarate. Oxalosuccinate <=> 2-Oxoglutarate + CO2 (R00268, EC 1.1.1.42). Catalysed by isocitrate dehydrogenase: icd.
2-Oxoglutarate <=> L-Glutamate. L-Glutamate + NADP+ + H2O <=> 2-Oxoglutarate + Ammonia + NADPH + H+ (R00248, EC 1.4.1.13, 1.4.1.4). Catalysed by glutamate dehydrogenase (NADP+): gdhA (MRB56_05325); glutamate synthase (NADPH) large chain: gltB (MRB56_03470); glutamate synthase (NADPH) small chain: MRB56_03475.
2-(1,2-Epoxy-1,2-dihydrophenyl)acetyl-CoA <=> 2-Oxepin-2(3H)-ylideneacetyl-CoA (R09837, EC 5.3.3.18). Catalysed by 2-(1,2-epoxy-1,2-dihydrophenyl)acetyl-CoA isomerase: MRB56_16140.
3-Oxo-5,6-dehydrosuberyl-CoA <=> 5-Carboxy-2-pentenoyl-CoA. 3-Oxo-5,6-dehydrosuberyl-CoA + CoA <=> 5-Carboxy-2-pentenoyl-CoA + Acetyl-CoA (R09839, EC 2.3.1.223). Catalysed by 2-(1,2-epoxy-1,2-dihydrophenyl)acetyl-CoA isomerase: MRB56_16140.
5-Carboxy-2-pentenoyl-CoA <=> (3S)-3-Hydroxyadipyl-CoA. 5-Carboxy-2-pentenoyl-CoA + H2O <=> (3S)-3-Hydroxyadipyl-CoA (R06942, EC 4.2.1.17). Catalysed by 3-hydroxyacyl-CoA dehydrogenase / enoyl-CoA hydratase / 3-hydroxybutyryl-CoA epimerase: MRB56_16145; 3-hydroxyacyl-CoA dehydrogenase / enoyl-CoA hydratase / 3-hydroxybutyryl-CoA epimerase / enoyl-CoA isomerase: fadB.
(3S)-3-Hydroxyadipyl-CoA <=> 3-Oxoadipyl-CoA. (3S)-3-Hydroxyadipyl-CoA + NAD+ <=> 3-Oxoadipyl-CoA + NADH + H+ (R06941, EC 1.1.1.157, 1.1.1.35). Catalysed by 3-hydroxybutyryl-CoA dehydrogenase: MRB56_06990; 3-hydroxyacyl-CoA dehydrogenase / enoyl-CoA hydratase / 3-hydroxybutyryl-CoA epimerase: MRB56_16145; 3-hydroxyacyl-CoA dehydrogenase / enoyl-CoA hydratase / 3-hydroxybutyryl-CoA epimerase / enoyl-CoA isomerase: fadB.
3-Oxoadipyl-CoA <=> Succinyl-CoA. Succinyl-CoA + Acetyl-CoA <=> CoA + 3-Oxoadipyl-CoA (R00829, EC 2.3.1.16, 2.3.1.174). Catalysed by acetyl-CoA acyltransferase: fadA; 3-oxoadipyl-CoA thiolase: pcaF (MRB56_16220), pcaF (MRB56_20940).
Acetate <=> Acetyl-CoA. ATP + Acetate + CoA <=> AMP + Diphosphate + Acetyl-CoA (R00235, EC 6.2.1.1). Catalysed by acetyl-CoA synthetase: acs (MRB56_04370), MRB56_14615.
Formate + Tetrahydrofolate <=> 10-Formyltetrahydrofolate. Tetrahydrofolate + Formate + ATP <=> ADP + Orthophosphate + 10-Formyltetrahydrofolate (R00943, EC 6.3.4.3). Catalysed by formate--tetrahydrofolate ligase: MRB56_21640.
10-Formyltetrahydrofolate <=> 5,10-Methenyltetrahydrofolate. 5,10-Methenyltetrahydrofolate + H2O <=> 10-Formyltetrahydrofolate + H+ (R01655, EC 3.5.4.9). Catalysed by methylenetetrahydrofolate dehydrogenase (NADP+) / methenyltetrahydrofolate cyclohydrolase: folD (MRB56_10565).
5,10-Methenyltetrahydrofolate <=> 5,10-Methylenetetrahydrofolate. 5,10-Methylenetetrahydrofolate + NADP+ <=> 5,10-Methenyltetrahydrofolate + NADPH (R01220, EC 1.5.1.5). Catalysed by methylenetetrahydrofolate dehydrogenase (NADP+) / methenyltetrahydrofolate cyclohydrolase: folD.
5,10-Methylenetetrahydrofolate <=> 5-Methyltetrahydrofolate. 5-Methyltetrahydrofolate + NAD+ <=> 5,10-Methylenetetrahydrofolate + NADH + H+ (R07168, EC 1.5.1.54). Catalysed by methylenetetrahydrofolate reductase (NADH): metF (MRB56_01400), MRB56_21620.
(2R)-3-Sulfolactate <=> 3-Sulfopyruvate. (2R)-3-Sulfolactate + NAD+ <=> 3-Sulfopyruvate + NADH + H+ (R07136, EC 1.1.1.37). Catalysed by malate dehydrogenase: MRB56_18005.
D-Galactonate <=> 2-Dehydro-3-deoxy-D-galactonate. D-Galactonate <=> 2-Dehydro-3-deoxy-D-galactonate + H2O (R03033, EC 4.2.1.6). Catalysed by galactonate dehydratase: dgoD (MRB56_02195).
D-Altronate <=> 2-Dehydro-3-deoxy-D-gluconate. D-Altronate <=> 2-Dehydro-3-deoxy-D-gluconate + H2O (R01540, EC 4.2.1.7). Catalysed by altronate hydrolase: MRB56_12510.
3-Oxopropanoate <=> Acetyl-CoA. 3-Oxopropanoate + CoA + NAD+ <=> Acetyl-CoA + CO2 + NADH + H+ (R00705, EC 1.2.1.18, 1.2.1.27). Catalysed by malonate-semialdehyde dehydrogenase (acetylating) / methylmalonate-semialdehyde dehydrogenase: MRB56_04390, MRB56_23035.
3-Oxopropanoate <=> Acetyl-CoA. 3-Oxopropanoate + CoA + NADP+ <=> Acetyl-CoA + CO2 + NADPH + H+ (R00706, EC 1.2.1.18). Catalysed by malonate-semialdehyde dehydrogenase (acetylating) / methylmalonate-semialdehyde dehydrogenase: MRB56_04390, MRB56_23035.
D-Fructose 6-phosphate <=> D-Fructose 1,6-bisphosphate. ATP + D-Fructose 6-phosphate <=> ADP + D-Fructose 1,6-bisphosphate (R00756, EC 2.7.1.11). Catalysed by ATP-dependent phosphofructokinase / diphosphate-dependent phosphofructokinase: MRB56_09435.
Oxaloacetate <=> Phosphoenolpyruvate. ATP + Oxaloacetate <=> ADP + Phosphoenolpyruvate + CO2 (R00341, EC 4.1.1.49). Catalysed by phosphoenolpyruvate carboxykinase (ATP): MRB56_18035.
(S)-Malate <=> Pyruvate + CO2. (S)-Malate + NADP+ <=> Pyruvate + CO2 + NADPH + H+ (R00216, EC 1.1.1.40). Catalysed by malate dehydrogenase (oxaloacetate-decarboxylating)(NADP+): MRB56_03420.
Nitrite <=> Ammonia. Ammonia + 3 NADP+ + 2 H2O <=> Nitrite + 3 NADPH + 3 H+ (R00789, EC 1.7.1.4). Catalysed by nitrite reductase [NAD(P)H] large subunit: MRB56_06265.
Methanol <=> Formaldehyde. Methanol + 2 Ferricytochrome cL <=> Formaldehyde + 2 Ferrocytochrome cL + 2 H+ (R01146, EC 1.1.2.10). Catalysed by lanthanide-dependent methanol dehydrogenase: MRB56_03350.
Acetaldehyde <=> Acetate. Acetaldehyde + NAD+ + H2O <=> Acetate + NADH + H+ (R00710, EC 1.2.1.3). Catalysed by aldehyde dehydrogenase (NAD+): MRB56_08290, MRB56_19060.
Acetaldehyde <=> Acetate. Acetaldehyde + NADP+ + H2O <=> Acetate + NADPH + H+ (R00711, EC 1.2.1.-). Catalysed by aldehyde dehydrogenase: MRB56_04970.
Glycolaldehyde <=> Glycolate. Glycolaldehyde + NAD+ + H2O <=> Glycolate + NADH + H+ (R01333, EC 1.2.1.21). Catalysed by lactaldehyde dehydrogenase / glycolaldehyde dehydrogenase: MRB56_11085.
Glycolate <=> Glyoxylate. Glycolate + NADP+ <=> Glyoxylate + NADPH + H+ (R00465, EC 1.1.1.79). Catalysed by glyoxylate/hydroxypyruvate reductase: MRB56_05090.
Glycolate <=> Glyoxylate. Glycolate + Oxygen <=> Glyoxylate + Hydrogen peroxide (R00475, EC 1.1.3.15). Catalysed by glycolate dehydrogenase FAD-linked subunit: glcD (MRB56_04640); glycolate dehydrogenase FAD-binding subunit: glcE (MRB56_04635); glycolate dehydrogenase iron-sulfur subunit: glcF (MRB56_04630).
Glycolate <=> Glyoxylate. Glycolate + Acceptor <=> Glyoxylate + Reduced acceptor (R00476, EC 1.1.99.14). Catalysed by glycolate dehydrogenase FAD-linked subunit: glcD; glycolate dehydrogenase FAD-binding subunit: glcE; glycolate dehydrogenase iron-sulfur subunit: glcF.
Glycolate <=> Glyoxylate. Glycolate + NAD+ <=> Glyoxylate + NADH + H+ (R00717, EC 1.1.1.29). Catalysed by glycerate dehydrogenase: MRB56_11660.
Fumarate + Acetoacetate <=> 4-Fumarylacetoacetate. Acetoacetate + Fumarate <=> 4-Fumarylacetoacetate + H2O (R01364, EC 3.7.1.2). Catalysed by fumarylacetoacetate (FAA) hydrolase: MRB56_00420.
(S)-Malate <=> Glyoxylate. (S)-Malate + CoA <=> Acetyl-CoA + H2O + Glyoxylate (R00472, EC 2.3.3.9). Catalysed by malate synthase: MRB56_00680.
Pyruvate <=> Phosphoenolpyruvate. ATP + Pyruvate <=> ADP + Phosphoenolpyruvate (R00200, EC 2.7.1.40). Catalysed by pyruvate kinase: pyk (MRB56_04805).
Pyruvate <=> Acetyl-CoA. Pyruvate + CoA + NAD+ <=> Acetyl-CoA + CO2 + NADH + H+ (R00209, EC 1.2.1.104). Catalysed by pyruvate dehydrogenase E1 component: aceE (MRB56_04325); dihydrolipoyl dehydrogenase: lpdA (MRB56_16905); pyruvate dehydrogenase E2 component (dihydrolipoyllysine-residue acetyltransferase): aceF (MRB56_04330).
Pyruvate + Succinate semialdehyde <=> 2,4-Dihydroxyhept-2-enedioate. Succinate semialdehyde + Pyruvate <=> 2,4-Dihydroxyhept-2-enedioate (R01647, EC 4.1.2.52). Catalysed by 4-hydroxy-2-oxoheptanedioate aldolase: hpaI (MRB56_23720).
Succinate semialdehyde <=> Succinate. Succinate semialdehyde + NAD+ + H2O <=> Succinate + NADH + H+ (R00713, EC 1.2.1.16). Catalysed by succinate-semialdehyde dehydrogenase / glutarate-semialdehyde dehydrogenase: MRB56_05535, MRB56_07855, MRB56_09370, MRB56_14815, MRB56_16755.
Succinate semialdehyde <=> Succinate. Succinate semialdehyde + NADP+ + H2O <=> Succinate + NADPH + H+ (R00714, EC 1.2.1.16, 1.2.1.79). Catalysed by succinate-semialdehyde dehydrogenase / glutarate-semialdehyde dehydrogenase: MRB56_05535, MRB56_07855, MRB56_09370, MRB56_14815, MRB56_16755.
(S)-3-Hydroxybutanoyl-CoA <=> Acetoacetyl-CoA. (S)-3-Hydroxybutanoyl-CoA + NADP+ <=> Acetoacetyl-CoA + NADPH + H+ (R01976, EC 1.1.1.157). Catalysed by 3-hydroxybutyryl-CoA dehydrogenase: MRB56_06990.
4-Methylcatechol <=> 3-Methyl-cis,cis-hexadienedioate. 4-Methylcatechol + Oxygen <=> 3-Methyl-cis,cis-hexadienedioate (R05299, EC 1.13.11.1). Catalysed by catechol 1,2-dioxygenase: catA.
3-Methyl-cis,cis-hexadienedioate <=> 3-Methylmuconolactone (R09229, EC 5.5.1.1). Catalysed by muconate cycloisomerase: MRB56_16270, MRB56_20900.
L-Glutamate <=> L-Glutamine. 2 L-Glutamate + NADP+ <=> L-Glutamine + 2-Oxoglutarate + NADPH + H+ (R00114, EC 1.4.1.13). Catalysed by glutamate synthase (NADPH) large chain: gltB; glutamate synthase (NADPH) small chain: MRB56_03475.
L-Glutamate <=> 2-Oxoglutarate. L-Glutamate + NAD+ + H2O <=> 2-Oxoglutarate + Ammonia + NADH + H+ (R00243, EC 1.4.1.2). Catalysed by glutamate dehydrogenase: MRB56_16580.
2-Oxoglutarate <=> Succinyl-CoA. 2-Oxoglutarate + CoA + NAD+ <=> Succinyl-CoA + CO2 + NADH + H+ (R08549, EC 1.2.1.105). Catalysed by 2-oxoglutarate dehydrogenase E1 component: MRB56_16915; dihydrolipoyl dehydrogenase: lpdA; 2-oxoglutarate dehydrogenase E2 component (dihydrolipoamide succinyltransferase): odhB (MRB56_16910).
4-Aminobutanoate <=> Succinate semialdehyde. 4-Aminobutanoate + 2-Oxoglutarate <=> Succinate semialdehyde + L-Glutamate (R01648, EC 2.6.1.19). Catalysed by 5-aminovalerate/4-aminobutyrate aminotransferase: gabT.
L-Glutamate <=> L-Glutamyl-tRNA(Glu). tRNA(Glu) + L-Glutamate + ATP <=> L-Glutamyl-tRNA(Glu) + Diphosphate + AMP (R05578, EC 6.1.1.17). Catalysed by glutamyl-tRNA synthetase: gltX (MRB56_16960).
L-Glutamyl-tRNA(Glu) <=> (S)-4-Amino-5-oxopentanoate. L-Glutamyl-tRNA(Glu) + NADPH + H+ <=> (S)-4-Amino-5-oxopentanoate + tRNA(Glu) + NADP+ (R04109, EC 1.2.1.70). Catalysed by glutamyl-tRNA reductase: hemA (MRB56_08415).
(S)-4-Amino-5-oxopentanoate <=> 5-Aminolevulinate. 5-Aminolevulinate <=> (S)-4-Amino-5-oxopentanoate (R02272, EC 5.4.3.8). Catalysed by glutamate-1-semialdehyde 2,1-aminomutase: hemL (MRB56_24080).
5-Aminolevulinate <=> Porphobilinogen. 2 5-Aminolevulinate <=> Porphobilinogen + 2 H2O (R00036, EC 4.2.1.24). Catalysed by porphobilinogen synthase: hemB (MRB56_03255), hemB (MRB56_08845).
Porphobilinogen <=> Hydroxymethylbilane. 4 Porphobilinogen + H2O <=> Hydroxymethylbilane + 4 Ammonia (R00084, EC 2.5.1.61). Catalysed by hydroxymethylbilane synthase: hemC (MRB56_00875).
Hydroxymethylbilane <=> Uroporphyrinogen III. Hydroxymethylbilane <=> Uroporphyrinogen III + H2O (R03165, EC 4.2.1.75). Catalysed by uroporphyrinogen-III synthase: MRB56_00880.
Uroporphyrinogen III <=> Precorrin 2. 2 S-Adenosyl-L-methionine + Uroporphyrinogen III <=> 2 S-Adenosyl-L-homocysteine + Precorrin 2 (R03194, EC 2.1.1.107). Catalysed by uroporphyrin-III C-methyltransferase / precorrin-2 dehydrogenase / sirohydrochlorin ferrochelatase: cobA (MRB56_13245); uroporphyrin-III C-methyltransferase: cobA (MRB56_06285); uroporphyrin-III C-methyltransferase: MRB56_00885.
Precorrin 2 <=> Sirohydrochlorin. Precorrin 2 + NAD+ <=> Sirohydrochlorin + NADH + H+ (R03947, EC 1.3.1.76). Catalysed by uroporphyrin-III C-methyltransferase / precorrin-2 dehydrogenase / sirohydrochlorin ferrochelatase: cobA.
Isocitrate <=> Glyoxylate. Isocitrate <=> Succinate + Glyoxylate (R00479, EC 4.1.3.1). Catalysed by isocitrate/methylisocitrate lyase: MRB56_16700.
3-Phospho-D-glycerate <=> 3-Phosphonooxypyruvate. 3-Phospho-D-glycerate + NAD+ <=> 3-Phosphonooxypyruvate + NADH + H+ (R01513, EC 1.1.1.95). Catalysed by D-3-phosphoglycerate dehydrogenase / 2-oxoglutarate reductase: serA (MRB56_00470).
Glycerone phosphate <=> Methylglyoxal. Glycerone phosphate <=> Methylglyoxal + Orthophosphate (R01016, EC 4.2.3.3). Catalysed by methylglyoxal synthase: MRB56_00915.
D-Fructose 6-phosphate <=> D-Fructose 1,6-bisphosphate. Diphosphate + D-Fructose 6-phosphate <=> Orthophosphate + D-Fructose 1,6-bisphosphate (R00764, EC 2.7.1.90). Catalysed by ATP-dependent phosphofructokinase / diphosphate-dependent phosphofructokinase: MRB56_09435.
D-Ribose 5-phosphate <=> 5-Phospho-alpha-D-ribose 1-diphosphate. ATP + D-Ribose 5-phosphate <=> AMP + 5-Phospho-alpha-D-ribose 1-diphosphate (R01049, EC 2.7.6.1). Catalysed by ribose-phosphate pyrophosphokinase: MRB56_08390.
Glutaconyl-1-CoA <=> Crotonoyl-CoA. Glutaconyl-1-CoA <=> Crotonoyl-CoA + CO2 (R03028, EC 1.3.8.6, 7.2.4.5). Catalysed by carboxybiotin decarboxylase: MRB56_18875.
L-Serine <=> O-Acetyl-L-serine. L-Serine + Acetyl-CoA <=> O-Acetyl-L-serine + CoA (R00586, EC 2.3.1.30). Catalysed by serine O-acetyltransferase: cysE (MRB56_19395).
Hydrogen sulfide + O-Acetyl-L-serine <=> Acetate + L-Cysteine. O-Acetyl-L-serine + Hydrogen sulfide <=> L-Cysteine + Acetate (R00897, EC 2.5.1.47). Catalysed by cysteine synthase: MRB56_14860, cysK (MRB56_15275).
L-Serine <=> 5,10-Methylenetetrahydromethanopterin. L-Serine + 5,6,7,8-Tetrahydromethanopterin <=> 5,10-Methylenetetrahydromethanopterin + Glycine + H2O (R09099, EC 2.1.2.1). Catalysed by glycine hydroxymethyltransferase: MRB56_18205, MRB56_18575.
2-Phospho-D-glycerate <=> 3-Phospho-D-glycerate (R01518, EC 5.4.2.12). Catalysed by 2,3-bisphosphoglycerate-independent phosphoglycerate mutase: gpmI (MRB56_00170).
6-Phospho-D-gluconate <=> 6-Phospho-2-dehydro-D-gluconate. 6-Phospho-D-gluconate + NAD+ <=> 6-Phospho-2-dehydro-D-gluconate + NADH + H+ (R02032, EC 1.1.1.43). Catalysed by phosphogluconate 2-dehydrogenase: MRB56_01290, MRB56_15175.
6-Phospho-D-gluconate <=> 6-Phospho-2-dehydro-D-gluconate. 6-Phospho-D-gluconate + NADP+ <=> 6-Phospho-2-dehydro-D-gluconate + NADPH + H+ (R02034, EC 1.1.1.43). Catalysed by phosphogluconate 2-dehydrogenase: MRB56_01290, MRB56_15175.
alpha-D-Glucose 6-phosphate <=> beta-D-Fructose 6-phosphate (R02740, EC 5.3.1.9). Catalysed by glucose-6-phosphate isomerase: pgi.
Toluate <=> cis-1,2-Dihydroxy-4-methylcyclohexa-3,5-diene-1-carboxylate. Toluate + Oxygen + NADPH + H+ <=> cis-1,2-Dihydroxy-4-methylcyclohexa-3,5-diene-1-carboxylate + NADP+ (R05291, EC 1.14.12.-). Catalysed by benzoate/toluate 1,2-dioxygenase subunit alpha: MRB56_16260, MRB56_20885; benzoate/toluate 1,2-dioxygenase subunit beta: benB; benzoate/toluate 1,2-dioxygenase reductase component: MRB56_16250, MRB56_20875.
cis-1,2-Dihydroxy-4-methylcyclohexa-3,5-diene-1-carboxylate <=> 4-Methylcatechol. cis-1,2-Dihydroxy-4-methylcyclohexa-3,5-diene-1-carboxylate + NADP+ <=> 4-Methylcatechol + CO2 + NADPH + H+ (R05293, EC 1.3.1.67). Catalysed by dihydroxycyclohexadiene carboxylate dehydrogenase: MRB56_16245, MRB56_20870.
Homogentisate <=> 4-Maleylacetoacetate. Homogentisate + Oxygen <=> 4-Maleylacetoacetate (R02519, EC 1.13.11.5). Catalysed by homogentisate 1,2-dioxygenase: hmgA (MRB56_00425).
4-Maleylacetoacetate <=> 4-Fumarylacetoacetate (R03181, EC 5.2.1.2). Catalysed by maleylacetoacetate isomerase: maiA (MRB56_00415).
4-Hydroxybenzoate <=> Phenol. 4-Hydroxybenzoate <=> Phenol + CO2 (R01238, EC 4.1.1.61). Catalysed by flavin prenyltransferase: MRB56_09445.
3,4-Dihydroxybenzoate <=> 3-Carboxy-cis,cis-muconate. 3,4-Dihydroxybenzoate + Oxygen <=> 3-Carboxy-cis,cis-muconate (R01631, EC 1.13.11.3). Catalysed by protocatechuate 3,4-dioxygenase, alpha subunit: pcaG (MRB56_20915); protocatechuate 3,4-dioxygenase, beta subunit: pcaH (MRB56_20920).
Formate <=> CO2. Formate + NAD+ <=> H+ + CO2 + NADH (R00519, EC 1.17.1.9). Catalysed by formate dehydrogenase major subunit: fdhF (MRB56_21650); formate dehydrogenase iron-sulfur subunit: MRB56_21655; formate dehydrogenase subunit delta: MRB56_21645; formate dehydrogenase subunit gamma: MRB56_21660.
4-Hydroxybenzoate <=> 3,4-Dihydroxybenzoate. 4-Hydroxybenzoate + Oxygen + NADPH + H+ <=> 3,4-Dihydroxybenzoate + NADP+ + H2O (R01298, EC 1.14.13.2). Catalysed by p-hydroxybenzoate 3-monooxygenase: pobA (MRB56_20450).
Benzoate <=> (1R,6S)-1,6-Dihydroxycyclohexa-2,4-diene-1-carboxylate. Benzoate + NADPH + H+ + Oxygen <=> (1R,6S)-1,6-Dihydroxycyclohexa-2,4-diene-1-carboxylate + NADP+ (R05622, EC 1.14.12.10). Catalysed by benzoate/toluate 1,2-dioxygenase subunit alpha: MRB56_16260, MRB56_20885; benzoate/toluate 1,2-dioxygenase subunit beta: benB; benzoate/toluate 1,2-dioxygenase reductase component: MRB56_16250, MRB56_20875.
Formaldehyde <=> Formate. Formaldehyde + NAD+ + H2O <=> Formate + NADH + H+ (R00604, EC 1.2.1.46). Catalysed by glutathione-independent formaldehyde dehydrogenase: fdhA (MRB56_18605).
Formaldehyde <=> S-(Hydroxymethyl)glutathione. Glutathione + Formaldehyde <=> S-(Hydroxymethyl)glutathione (R06982, EC 4.4.1.22). Catalysed by S-(hydroxymethyl)glutathione synthase: gfa (MRB56_08210).
S-(Hydroxymethyl)glutathione <=> S-Formylglutathione. S-(Hydroxymethyl)glutathione + NAD+ <=> S-Formylglutathione + NADH + H+ (R06983, EC 1.1.1.284). Catalysed by S-(hydroxymethyl)glutathione dehydrogenase / alcohol dehydrogenase: MRB56_16345, MRB56_18680, MRB56_21805.
S-Formylglutathione <=> Formate. S-Formylglutathione + H2O <=> Formate + Glutathione (R00527, EC 3.1.2.12). Catalysed by S-formylglutathione hydrolase: fghA (MRB56_18675).
Formaldehyde <=> 5,10-Methylenetetrahydromethanopterin. 5,6,7,8-Tetrahydromethanopterin + Formaldehyde <=> 5,10-Methylenetetrahydromethanopterin + H2O (R08058, EC 4.2.1.147). Catalysed by 5,6,7,8-tetrahydromethanopterin hydro-lyase: fae (MRB56_07865).
N-Methyl-L-glutamate <=> Formaldehyde. N-Methyl-L-glutamate + Acceptor + H2O <=> L-Glutamate + Formaldehyde + Reduced acceptor (R00609, EC 1.5.99.5). Catalysed by methylglutamate dehydrogenase subunit A: MRB56_20015; methylglutamate dehydrogenase subunit B: MRB56_20010.
3-Hydroxybenzaldehyde <=> 3-Hydroxybenzoate. 3-Hydroxybenzaldehyde + NAD+ + H2O <=> 3-Hydroxybenzoate + NADH + H+ (R07667, EC 1.2.1.28). Catalysed by benzaldehyde dehydrogenase (NAD): MRB56_05630, MRB56_16205, MRB56_16350.
4-Hydroxybenzaldehyde <=> 4-Hydroxybenzoate. 4-Hydroxybenzaldehyde + NAD+ + H2O <=> 4-Hydroxybenzoate + NADH + H+ (R01293, EC 1.2.1.28). Catalysed by benzaldehyde dehydrogenase (NAD): MRB56_05630, MRB56_16205, MRB56_16350.
D-Gluconic acid <=> 6-Phospho-D-gluconate. ATP + D-Gluconic acid <=> ADP + 6-Phospho-D-gluconate (R01737, EC 2.7.1.12). Catalysed by gluconokinase: MRB56_07335.
2-Keto-D-gluconic acid <=> 6-Phospho-2-dehydro-D-gluconate. ATP + 2-Keto-D-gluconic acid <=> ADP + 6-Phospho-2-dehydro-D-gluconate (R02658, EC 2.7.1.13). Catalysed by dehydrogluconokinase: MRB56_01295.
2-Dehydro-3-deoxy-D-gluconate <=> (4S)-4,6-Dihydroxy-2,5-dioxohexanoate. 2-Dehydro-3-deoxy-D-gluconate + NAD+ <=> (4S)-4,6-Dihydroxy-2,5-dioxohexanoate + NADH + H+ (R01542, EC 1.1.1.127). Catalysed by 2-dehydro-3-deoxy-D-gluconate 5-dehydrogenase: MRB56_11050.
L-Aspartate 4-semialdehyde <=> (2S,4S)-4-Hydroxy-2,3,4,5-tetrahydrodipicolinate. L-Aspartate 4-semialdehyde + Pyruvate <=> (2S,4S)-4-Hydroxy-2,3,4,5-tetrahydrodipicolinate + H2O (R10147, EC 4.3.3.7). Catalysed by 4-hydroxy-tetrahydrodipicolinate synthase: dapA (MRB56_04285), MRB56_15180, MRB56_15630, MRB56_23505.
Ectoine <=> 5-Hydroxyectoine. Ectoine + 2-Oxoglutarate + Oxygen <=> 5-Hydroxyectoine + Succinate + CO2 (R08050, EC 1.14.11.55). Catalysed by ectoine hydroxylase: thpD (MRB56_21770).
5-Hydroxyectoine <=> (2S,3S)-2-Acetamido-3-hydroxy-4-aminobutyrate. 5-Hydroxyectoine + H2O <=> (2S,3S)-2-Acetamido-3-hydroxy-4-aminobutyrate (R13638, EC 3.5.4.44). Catalysed by ectoine hydrolase: doeA.
